Cardiolipin Biosynthesis CL(a-13:0/i-18:0/i-14:0/i-14:0) (SMP0047341, PW048247)

Organism: Homo sapiens
Category: Disease

Summary:
Cardiolipin (CL) is an important component of the inner mitochondrial membrane where it constitutes about 20% of the total lipid composition. It is essential for the optimal function of numerous enzymes that are involved in mitochondrial energy metabolism. (Wikipedia) Cardiolipin biosynthesis occurs mainly in the mitochondria, but there also exists an alternative synthesis route for CDP-diacylglycerol that takes place in the endoplasmic reticulum. This second route may supplement this pathway. All membrane-localized enzymes are coloured dark green in the image. First, dihydroxyacetone phosphate (or glycerone phosphate) from glycolysis is used by the cytosolic enzyme glycerol-3-phosphate dehydrogenase [NAD(+)] to synthesize sn-glycerol 3-phosphate. Second, the mitochondrial outer membrane enzyme glycerol-3-phosphate acyltransferase esterifies an acyl-group to the sn-1 position of sn-glycerol 3-phosphate to form 1-acyl-sn-glycerol 3-phosphate (lysophosphatidic acid or LPA). Third, the enzyme 1-acyl-sn-glycerol-3-phosphate acyltransferase converts LPA into phosphatidic acid (PA or 1,2-diacyl-sn-glycerol 3-phosphate) by esterifying an acyl-group to the sn-2 position of the glycerol backbone. PA is then transferred to the inner mitochondrial membrane to continue cardiolipin synthesis. Fourth, magnesium-dependent phosphatidate cytidylyltransferase catalyzes the conversion of PA into CDP-diacylglycerol. Fifth, CDP-diacylglycerol--glycerol-3-phosphate 3-phosphatidyltransferase synthesizes phosphatidylglycerophosphate (PGP). Sixth, phosphatidylglycerophosphatase and protein-tyrosine phosphatase dephosphorylates PGP to form phosphatidylglycerol (PG). Last, cardiolipin synthase catalyzes the synthesis of cardiolipin by transferring a phosphatidyl group from a second CDP-diacylglycerol to PG. It requires a divalent metal cation cofactor. Newly synthesized cardiolipins undergo remodeling, a process carried out by the enzyme tafazzin. A mutated tafazzin gene disrupts this post-synthetic remodeling and causes Barth syndrome (BTHS), an X-linked human disease (PMID: 16973164). BTHS patients seem to lack acyl specificity and consequently, many potential cardiolipin species can exist (PMID: 16226238).

Steps:
1. NADH + Dihydroxyacetone phosphate + Hydrogen Ion => NAD + Glycerol 3-phosphate; catalysed by Glycerol-3-phosphate dehydrogenase [NAD(+)], cytoplasmic (GPD1)
2. Anteisotridecanoyl-CoA + Glycerol 3-phosphate => Coenzyme A + LPA(a-13:0/0:0); catalysed by Glycerol-3-phosphate acyltransferase 1, mitochondrial (GPAM)
3. Isooctadecanoyl-CoA + LPA(a-13:0/0:0) => Coenzyme A + PA(a-13:0/i-18:0); catalysed by 1-acyl-sn-glycerol-3-phosphate acyltransferase epsilon (AGPAT5)
4. Cytidine triphosphate + PA(a-13:0/i-18:0) => CDP-DG(a-13:0/i-18:0) + Pyrophosphate; catalysed by Phosphatidate cytidylyltransferase 2 (CDS2); EC 2.7.7.41
5. CDP-DG(a-13:0/i-18:0) + Glycerol 3-phosphate => Cytidine monophosphate + PGP(a-13:0/i-18:0); catalysed by CDP-diacylglycerol--glycerol-3-phosphate 3-phosphatidyltransferase, mitochondrial (PGS1); EC 2.7.8.5
6. Water + PGP(a-13:0/i-18:0) => PG(a-13:0/i-18:0) + Phosphate; catalysed by Phosphatidylglycerophosphatase and protein-tyrosine phosphatase 1 (PTPMT1)
7. CDP-DG(i-14:0/i-14:0) + PG(a-13:0/i-18:0) => Cytidine monophosphate + CL(a-13:0/i-18:0/i-14:0/i-14:0); catalysed by Cardiolipin synthase (CRLS1)

Linked pathways:
Glycolysis via Dihydroxyacetone phosphate

Proteins:
Phosphatidate cytidylyltransferase 2 (CDS2, O95674); Cardiolipin synthase (CRLS1, Q9UJA2); CDP-diacylglycerol--glycerol-3-phosphate 3-phosphatidyltransferase, mitochondrial (PGS1, Q32NB8); Glycerol-3-phosphate acyltransferase 1, mitochondrial (GPAM, Q9HCL2); Glycerol-3-phosphate dehydrogenase [NAD(+)], cytoplasmic (GPD1, P21695); Phosphatidylglycerophosphatase and protein-tyrosine phosphatase 1 (PTPMT1, Q8WUK0); 1-acyl-sn-glycerol-3-phosphate acyltransferase epsilon (AGPAT5, Q9NUQ2)

Metabolites:
Anteisotridecanoyl-CoA; CDP-DG(a-13:0/i-18:0); CDP-DG(i-14:0/i-14:0); CL(a-13:0/i-18:0/i-14:0/i-14:0); Coenzyme A; Cytidine monophosphate; Cytidine triphosphate; Dihydroxyacetone phosphate; Glycerol 3-phosphate; Hydrogen Ion; Isooctadecanoyl-CoA; LPA(a-13:0/0:0); NAD; NADH; PA(a-13:0/i-18:0); PG(a-13:0/i-18:0); PGP(a-13:0/i-18:0); Phosphate; Pyrophosphate; Water

References:
PMID 16678169, PMID 21173190, PMID 22409430, PMID 18238778, PMID 16460752, PMID 24549054, PMID 7772607, PMID 14702039, PMID 17974005